Biosynthesis of secondary metabolites - Pestalotiopsis fici (part 3 of 3)
KEGG pathway pfy01110
Organism: Pestalotiopsis fici (Eukaryotes > Fungi > Ascomycetes > Sordariomycetes)
Derived from the reference map by orthology, which does not show that the pathway is active here.

## Further reactions
* L-Glutamate 5-semialdehyde <=> L-Glutamyl 5-phosphate. L-Glutamate 5-semialdehyde + Orthophosphate + NADP+ <=> L-Glutamyl 5-phosphate + NADPH + H+ (R03313, EC 1.2.1.41). Catalysed by glutamate-5-semialdehyde dehydrogenase: PFICI_07197.
* L-Ornithine <=> Putrescine. L-Ornithine <=> Putrescine + CO2 (R00670, EC 4.1.1.17). Catalysed by ornithine decarboxylase: PFICI_11110.
* N-Methylputrescine <=> 1-Methylpyrrolinium. N-Methylputrescine + Oxygen + H+ <=> 1-Methylpyrrolinium + Hydrogen peroxide + Ammonia (R04027, EC 1.4.3.21). Catalysed by primary-amine oxidase: PFICI_01492, PFICI_01727, PFICI_02249, PFICI_03360, PFICI_04018, PFICI_04076, PFICI_05874, PFICI_07671, PFICI_11143, PFICI_14866, PFICI_15236.
* S-Adenosylmethioninamine + Putrescine <=> Spermidine. S-Adenosylmethioninamine + Putrescine <=> 5'-Methylthioadenosine + Spermidine (R01920, EC 2.5.1.16). Catalysed by spermidine synthase: PFICI_06365.
* sn-Glycerol 3-phosphate <=> Glycerone phosphate. sn-Glycerol 3-phosphate + NAD+ <=> Glycerone phosphate + NADH + H+ (R00842, EC 1.1.1.8). Catalysed by glycerol-3-phosphate dehydrogenase (NAD+): PFICI_00844.
* sn-Glycerol 3-phosphate <=> Glycerone phosphate. sn-Glycerol 3-phosphate + FAD <=> Glycerone phosphate + FADH2 (R00848, EC 1.1.5.3). Catalysed by glycerol-3-phosphate dehydrogenase: PFICI_11458.
* sn-Glycerol 3-phosphate <=> 1-Acyl-sn-glycerol 3-phosphate. sn-Glycerol 3-phosphate + Acyl-CoA <=> 1-Acyl-sn-glycerol 3-phosphate + CoA (R00851, EC 2.3.1.15). Catalysed by glycerol-3-phosphate O-acyltransferase / dihydroxyacetone phosphate acyltransferase: PFICI_14180.
* D-Ribulose 5-phosphate <=> D-Xylulose 5-phosphate (R01529, EC 5.1.3.1). Catalysed by ribulose-phosphate 3-epimerase: PFICI_01429.
* 4-Hydroxy-3-polyprenylbenzoate <=> 3,4-Dihydroxy-5-polyprenylbenzoate. 4-Hydroxy-3-polyprenylbenzoate + 2 Reduced [2Fe-2S] ferredoxin + Oxygen + 2 H+ <=> 3,4-Dihydroxy-5-polyprenylbenzoate + 2 Oxidized [2Fe-2S] ferredoxin + H2O (R08770, EC 1.14.15.45). Catalysed by 4-hydroxy-3-polyprenylbenzoate 5-hydroxylase / 2-methoxy-6-polyprenylphenol 4-hydroxylase: PFICI_01114.
* 3,4-Dihydroxy-5-polyprenylbenzoate <=> 3-Methoxy-4-hydroxy-5-polyprenylbenzoate. 3,4-Dihydroxy-5-polyprenylbenzoate + S-Adenosyl-L-methionine <=> 3-Methoxy-4-hydroxy-5-polyprenylbenzoate + S-Adenosyl-L-homocysteine (R08771, EC 2.1.1.114). Catalysed by polyprenyldihydroxybenzoate methyltransferase / 3-demethylubiquinol 3-O-methyltransferase: PFICI_10102.
* 3-Methoxy-4-hydroxy-5-polyprenylbenzoate <=> 2-Polyprenyl-6-methoxyphenol. 3-Methoxy-4-hydroxy-5-polyprenylbenzoate <=> 2-Polyprenyl-6-methoxyphenol + CO2 (R08772, EC 4.1.1.130). Catalysed by 4-hydroxy-3-methoxy-5-polyprenylbenzoate decarboxylase: PFICI_02269.
* 2-Polyprenyl-6-methoxyphenol <=> 2-Polyprenyl-6-methoxy-1,4-benzoquinone. 2-Polyprenyl-6-methoxyphenol + Oxygen <=> 2-Polyprenyl-6-methoxy-1,4-benzoquinone + H2O (R08773, EC 1.14.13.-). Catalysed by 4-hydroxy-3-polyprenylbenzoate 5-hydroxylase / 2-methoxy-6-polyprenylphenol 4-hydroxylase: PFICI_01114.
* 2-Polyprenyl-6-methoxy-1,4-benzoquinone <=> 2-Polyprenyl-3-methyl-6-methoxy-1,4-benzoquinone. 2-Polyprenyl-6-methoxy-1,4-benzoquinone + S-Adenosyl-L-methionine <=> 2-Polyprenyl-3-methyl-6-methoxy-1,4-benzoquinone + S-Adenosyl-L-homocysteine (R08774). Catalysed by 2-methoxy-6-polyprenyl-1,4-benzoquinol methylase: PFICI_10408.
* 2-Polyprenyl-3-methyl-5-hydroxy-6-methoxy-1,4-benzoquinone <=> Ubiquinone. 2-Polyprenyl-3-methyl-5-hydroxy-6-methoxy-1,4-benzoquinone + S-Adenosyl-L-methionine <=> Ubiquinone + S-Adenosyl-L-homocysteine (R08781, EC 2.1.1.64). Catalysed by polyprenyldihydroxybenzoate methyltransferase / 3-demethylubiquinol 3-O-methyltransferase: PFICI_10102.
* 2-Polyprenyl-3-methyl-6-methoxy-1,4-benzoquinone <=> 2-Polyprenyl-3-methyl-5-hydroxy-6-methoxy-1,4-benzoquinone. 2-Polyprenyl-3-methyl-6-methoxy-1,4-benzoquinone + NADH + Oxygen <=> 2-Polyprenyl-3-methyl-5-hydroxy-6-methoxy-1,4-benzoquinone + NAD+ + H2O (R13408, EC 1.14.13.253). Catalysed by 3-demethoxyubiquinone 3-hydroxylase (NADH): PFICI_06651.
* D-Fructose 6-phosphate <=> D-Fructose 1,6-bisphosphate. ATP + D-Fructose 6-phosphate <=> ADP + D-Fructose 1,6-bisphosphate (R00756, EC 2.7.1.11). Catalysed by 6-phosphofructokinase 1: PFICI_02333.
* D-Fructose 1,6-bisphosphate <=> Glycerone phosphate + D-Glyceraldehyde 3-phosphate (R01068, EC 4.1.2.13). Catalysed by fructose-bisphosphate aldolase, class II: PFICI_02689, PFICI_02696, PFICI_05818, PFICI_06513, PFICI_06552, PFICI_10445, PFICI_15324.
* D-Glyceraldehyde 3-phosphate <=> Glycerone phosphate (R01015, EC 5.3.1.1). Catalysed by triosephosphate isomerase (TIM): PFICI_02685, PFICI_12464.
* D-Glyceraldehyde 3-phosphate <=> 3-Phospho-D-glyceroyl phosphate. D-Glyceraldehyde 3-phosphate + Orthophosphate + NAD+ <=> 3-Phospho-D-glyceroyl phosphate + NADH + H+ (R01061, EC 1.2.1.12). Catalysed by glyceraldehyde 3-phosphate dehydrogenase (phosphorylating): PFICI_10600, PFICI_14922.
* D-Glyceraldehyde 3-phosphate + D-Fructose 6-phosphate <=> D-Erythrose 4-phosphate + D-Xylulose 5-phosphate. D-Fructose 6-phosphate + D-Glyceraldehyde 3-phosphate <=> D-Erythrose 4-phosphate + D-Xylulose 5-phosphate (R01067, EC 2.2.1.1). Catalysed by transketolase: PFICI_03872, PFICI_06877.
* D-Glyceraldehyde 3-phosphate + Sedoheptulose 7-phosphate <=> D-Xylulose 5-phosphate + D-Ribose 5-phosphate. Sedoheptulose 7-phosphate + D-Glyceraldehyde 3-phosphate <=> D-Ribose 5-phosphate + D-Xylulose 5-phosphate (R01641, EC 2.2.1.1). Catalysed by transketolase: PFICI_03872, PFICI_06877.
* D-Ribose 5-phosphate <=> 5-Phospho-alpha-D-ribose 1-diphosphate. ATP + D-Ribose 5-phosphate <=> AMP + 5-Phospho-alpha-D-ribose 1-diphosphate (R01049, EC 2.7.6.1). Catalysed by ribose-phosphate pyrophosphokinase: PFICI_04883, PFICI_08970, PFICI_10331, PFICI_14914.
* D-Ribose 5-phosphate <=> D-Ribulose 5-phosphate (R01056, EC 5.3.1.6). Catalysed by ribose 5-phosphate isomerase A: PFICI_05516; ribose 5-phosphate isomerase B: PFICI_02686, PFICI_02697.
* D-Glyceraldehyde 3-phosphate + Sedoheptulose 7-phosphate <=> D-Erythrose 4-phosphate + D-Fructose 6-phosphate. Sedoheptulose 7-phosphate + D-Glyceraldehyde 3-phosphate <=> D-Erythrose 4-phosphate + D-Fructose 6-phosphate (R08575, EC 2.2.1.2). Catalysed by transaldolase: PFICI_10673, PFICI_13910.
* D-Fructose 6-phosphate <=> D-Fructose 1,6-bisphosphate. D-Fructose 1,6-bisphosphate + H2O <=> D-Fructose 6-phosphate + Orthophosphate (R00762, EC 3.1.3.11). Catalysed by fructose-1,6-bisphosphatase I: PFICI_14353.
* L-2-Aminoadipate <=> 2-Oxoadipate. L-2-Aminoadipate + 2-Oxoglutarate <=> 2-Oxoadipate + L-Glutamate (R01939, EC 2.6.1.39). Catalysed by aromatic amino acid aminotransferase I / 2-aminoadipate transaminase: PFICI_00876, PFICI_05473, PFICI_07657, PFICI_08638.
* 2-Oxoadipate <=> Glutaryl-CoA. 2-Oxoadipate + CoA + NAD+ <=> Glutaryl-CoA + CO2 + NADH + H+ (R01933, EC 1.2.1.-). Catalysed by dihydrolipoyl dehydrogenase: PFICI_03506; 2-oxoglutarate dehydrogenase E2 component (dihydrolipoamide succinyltransferase): PFICI_03490.
* Glutaryl-CoA <=> Crotonoyl-CoA. Glutaryl-CoA + Electron-transferring flavoprotein <=> Crotonoyl-CoA + Reduced electron-transferring flavoprotein + CO2 (R02488, EC 1.3.8.6). Catalysed by glutaryl-CoA dehydrogenase: PFICI_05853.
* L-2-Aminoadipate <=> L-2-Aminoadipate adenylate. L-2-Aminoadipate + ATP <=> L-2-Aminoadipate adenylate + Diphosphate (R03098, EC 1.2.1.95). Catalysed by L-2-aminoadipate reductase: PFICI_11756.
* L-2-Aminoadipate adenylate <=> alpha-Aminoadipoyl-S-acyl enzyme. L-2-Aminoadipate adenylate + Holo-Lys2 <=> alpha-Aminoadipoyl-S-acyl enzyme + AMP (R04863, EC 1.2.1.95). Catalysed by L-2-aminoadipate reductase: PFICI_11756.
* alpha-Aminoadipoyl-S-acyl enzyme <=> L-2-Aminoadipate 6-semialdehyde. alpha-Aminoadipoyl-S-acyl enzyme + NADPH + H+ <=> L-2-Aminoadipate 6-semialdehyde + Holo-Lys2 + NADP+ (R04390, EC 1.2.1.95). Catalysed by L-2-aminoadipate reductase: PFICI_11756.
* N6-(L-1,3-Dicarboxypropyl)-L-lysine <=> L-Lysine. N6-(L-1,3-Dicarboxypropyl)-L-lysine + NAD+ + H2O <=> L-Lysine + 2-Oxoglutarate + NADH + H+ (R00715, EC 1.5.1.7). Catalysed by saccharopine dehydrogenase (NAD+, L-lysine forming): PFICI_00199.
* L-2-Aminoadipate 6-semialdehyde <=> N6-(L-1,3-Dicarboxypropyl)-L-lysine. N6-(L-1,3-Dicarboxypropyl)-L-lysine + NADP+ + H2O <=> L-Glutamate + L-2-Aminoadipate 6-semialdehyde + NADPH + H+ (R02315, EC 1.5.1.10). Catalysed by saccharopine dehydrogenase (NADP+, L-glutamate forming): PFICI_12081.
* Cephalosporin C <=> (7R)-7-(5-Carboxy-5-oxopentanoyl)aminocephalosporinate. Cephalosporin C + H2O + Oxygen <=> (7R)-7-(5-Carboxy-5-oxopentanoyl)aminocephalosporinate + Ammonia + Hydrogen peroxide (R07400, EC 1.4.3.3). Catalysed by D-amino-acid oxidase: PFICI_02939, PFICI_03892, PFICI_04252, PFICI_06261, PFICI_08522, PFICI_08563, PFICI_09756, PFICI_11946.
* S-Adenosyl-L-methionine <=> S-Adenosylmethioninamine. S-Adenosyl-L-methionine + H+ <=> S-Adenosylmethioninamine + CO2 (R00178, EC 4.1.1.50). Catalysed by S-adenosylmethionine decarboxylase: PFICI_09642.
* L-Arginine <=> Urea + L-Ornithine. L-Arginine + H2O <=> L-Ornithine + Urea (R00551, EC 3.5.3.1). Catalysed by arginase: PFICI_14215, PFICI_14819.
* Urea <=> Urea-1-carboxylate. ATP + Urea + HCO3- <=> ADP + Orthophosphate + Urea-1-carboxylate (R00774, EC 6.3.4.6). Catalysed by urea/guanidine carboxylase: PFICI_00100; urea carboxylase / allophanate hydrolase: PFICI_00808.
* Urea-1-carboxylate <=> CO2. Urea-1-carboxylate + H2O <=> 2 CO2 + 2 Ammonia (R00005, EC 3.5.1.54). Catalysed by urea carboxylase / allophanate hydrolase: PFICI_00808.
* Prephenate <=> 3-(4-Hydroxyphenyl)pyruvate. Prephenate + NADP+ <=> 3-(4-Hydroxyphenyl)pyruvate + CO2 + NADPH + H+ (R01730, EC 1.3.1.13). Catalysed by prephenate dehydrogenase (NADP+): PFICI_02790.
* Isocitrate <=> 2-Oxoglutarate. Isocitrate + NAD+ <=> 2-Oxoglutarate + CO2 + NADH + H+ (R00709, EC 1.1.1.41). Catalysed by isocitrate dehydrogenase (NAD+): PFICI_00503, PFICI_04270.
* Isocitrate <=> Oxalosuccinate. Isocitrate + NADP+ <=> Oxalosuccinate + NADPH + H+ (R01899, EC 1.1.1.42). Catalysed by isocitrate dehydrogenase: PFICI_13097.
* Oxalosuccinate <=> 2-Oxoglutarate. Oxalosuccinate <=> 2-Oxoglutarate + CO2 (R00268, EC 1.1.1.42). Catalysed by isocitrate dehydrogenase: PFICI_13097.
* (S)-Malate <=> Fumarate. (S)-Malate <=> Fumarate + H2O (R01082, EC 4.2.1.2). Catalysed by fumarate hydratase, class II: PFICI_13985.
* D-Glucose 1-phosphate <=> ADP-glucose. ADP-glucose + H2O <=> AMP + D-Glucose 1-phosphate (R00951, EC 3.6.1.21). Catalysed by ADP-sugar diphosphatase: PFICI_02325, PFICI_09735.
* D-Glucose 1-phosphate <=> alpha-D-Glucose 6-phosphate (R00959, EC 5.4.2.2). Catalysed by phosphoglucomutase: PFICI_00748.
* alpha-D-Glucose 6-phosphate <=> beta-D-Glucose 6-phosphate (R02739, EC 5.1.3.15, 5.3.1.9). Catalysed by glucose-6-phosphate 1-epimerase: PFICI_07147; glucose-6-phosphate isomerase: PFICI_04738.
* beta-D-Glucose 6-phosphate <=> D-Glucono-1,5-lactone 6-phosphate. beta-D-Glucose 6-phosphate + NADP+ <=> D-Glucono-1,5-lactone 6-phosphate + NADPH + H+ (R02736, EC 1.1.1.363, 1.1.1.49). Catalysed by glucose-6-phosphate 1-dehydrogenase: PFICI_00035.
* D-Glucono-1,5-lactone 6-phosphate <=> 6-Phospho-D-gluconate. D-Glucono-1,5-lactone 6-phosphate + H2O <=> 6-Phospho-D-gluconate (R02035, EC 3.1.1.31). Catalysed by 6-phosphogluconolactonase: PFICI_08141.
* 6-Phospho-D-gluconate <=> D-Ribulose 5-phosphate. 6-Phospho-D-gluconate + NADP+ <=> D-Ribulose 5-phosphate + CO2 + NADPH + H+ (R01528, EC 1.1.1.44). Catalysed by 6-phosphogluconate dehydrogenase: PFICI_01336, PFICI_07857.
* 6-Phospho-D-gluconate <=> D-Ribulose 5-phosphate. 6-Phospho-D-gluconate + NAD+ <=> D-Ribulose 5-phosphate + CO2 + NADH + H+ (R10221, EC 1.1.1.343). Catalysed by 6-phosphogluconate dehydrogenase: PFICI_01336, PFICI_07857.
* beta-D-Glucose 6-phosphate <=> D-Glucono-1,5-lactone 6-phosphate. beta-D-Glucose 6-phosphate + NAD+ <=> D-Glucono-1,5-lactone 6-phosphate + NADH + H+ (R10907, EC 1.1.1.363). Catalysed by glucose-6-phosphate 1-dehydrogenase: PFICI_00035.
* alpha-D-Glucose 6-phosphate <=> beta-D-Fructose 6-phosphate (R02740, EC 5.3.1.9). Catalysed by glucose-6-phosphate isomerase: PFICI_04738.
* alpha-D-Glucose 6-phosphate <=> D-Fructose 6-phosphate (R13199, EC 5.3.1.9). Catalysed by glucose-6-phosphate isomerase: PFICI_04738.
* D-Glucose 1-phosphate <=> D-Glucose 6-phosphate (R08639, EC 5.4.2.2). Catalysed by phosphoglucomutase: PFICI_00748.
* D-Glucose 6-phosphate <=> D-Glucose. ATP + D-Glucose <=> ADP + D-Glucose 6-phosphate (R00299, EC 2.7.1.1). Catalysed by hexokinase: PFICI_01110, PFICI_09877, PFICI_14289.
* D-Glucono-1,5-lactone <=> D-Gluconic acid. D-Glucono-1,5-lactone + H2O <=> D-Gluconic acid (R01519, EC 3.1.1.17). Catalysed by gluconolactonase: PFICI_06514, PFICI_10354.
* D-Gluconic acid <=> 6-Phospho-D-gluconate. ATP + D-Gluconic acid <=> ADP + 6-Phospho-D-gluconate (R01737, EC 2.7.1.12). Catalysed by gluconokinase: PFICI_00855.
* D-Glucose 6-phosphate <=> D-Fructose 6-phosphate (R00771, EC 5.3.1.9). Catalysed by glucose-6-phosphate isomerase: PFICI_04738.
* D-Glucose 6-phosphate <=> 1D-myo-Inositol 3-phosphate (R07324, EC 5.5.1.4). Catalysed by myo-inositol-1-phosphate synthase: PFICI_06444.
* 1D-myo-Inositol 3-phosphate <=> myo-Inositol. 1D-myo-Inositol 3-phosphate + H2O <=> myo-Inositol + Orthophosphate (R01187, EC 3.1.3.25). Catalysed by myo-inositol-1(or 4)-monophosphatase: PFICI_05004, PFICI_15087.
* myo-Inositol <=> 2,4,6/3,5-Pentahydroxycyclohexanone. myo-Inositol + NAD+ <=> 2,4,6/3,5-Pentahydroxycyclohexanone + NADH + H+ (R01183, EC 1.1.1.18). Catalysed by myo-inositol 2-dehydrogenase / D-chiro-inositol 1-dehydrogenase: PFICI_06493, PFICI_10725.
* Starch <=> D-Glucose 1-phosphate. Starch + Orthophosphate <=> Amylose + D-Glucose 1-phosphate (R02111, EC 2.4.1.1). Catalysed by glycogen phosphorylase: PFICI_04278; glycogen debranching enzyme: PFICI_00843.
* Starch <=> Maltose + Dextrin. Starch <=> Dextrin + Maltose (R02112, EC 3.2.1.1). Catalysed by alpha-amylase: PFICI_00528, PFICI_09116.
* Maltodextrin <=> Maltose. Maltodextrin + H2O <=> Maltose (R11262, EC 3.2.1.1). Catalysed by alpha-amylase: PFICI_00528, PFICI_09116.
* alpha,alpha-Trehalose <=> D-Glucose. alpha,alpha-Trehalose + H2O <=> 2 D-Glucose (R00010, EC 3.2.1.28). Catalysed by alpha,alpha-trehalase: PFICI_01155, PFICI_13043.
* L-Homoserine <=> O-Succinyl-L-homoserine. Succinyl-CoA + L-Homoserine <=> CoA + O-Succinyl-L-homoserine (R01777, EC 2.3.1.46). Catalysed by homoserine O-acetyltransferase/O-succinyltransferase: PFICI_04641.
* O-Succinyl-L-homoserine <=> Succinate + L-Cystathionine. O-Succinyl-L-homoserine + L-Cysteine <=> L-Cystathionine + Succinate (R03260, EC 2.5.1.48). Catalysed by cystathionine gamma-synthase: PFICI_01107, PFICI_03498.
* Succinate <=> Succinyl-CoA. GTP + Succinate + CoA <=> GDP + Orthophosphate + Succinyl-CoA (R00432, EC 6.2.1.4). Catalysed by succinyl-CoA synthetase alpha subunit: PFICI_01958, PFICI_10878; succinyl-CoA synthetase beta subunit: PFICI_14955.
* Succinate <=> Succinyl-CoA. ITP + Succinate + CoA <=> IDP + Orthophosphate + Succinyl-CoA (R00727, EC 6.2.1.4). Catalysed by succinyl-CoA synthetase alpha subunit: PFICI_01958, PFICI_10878; succinyl-CoA synthetase beta subunit: PFICI_14955.
* Succinate <=> Fumarate. Quinone + Succinate <=> Hydroquinone + Fumarate (R02164, EC 1.3.5.1). Catalysed by succinate dehydrogenase (ubiquinone) flavoprotein subunit: PFICI_00250; succinate dehydrogenase (ubiquinone) iron-sulfur subunit: PFICI_01779; succinate dehydrogenase (ubiquinone) cytochrome b560 subunit: PFICI_09601; succinate dehydrogenase (ubiquinone) membrane anchor subunit: PFICI_13717.
* L-Threonine <=> Glycine. L-Threonine <=> Glycine + Acetaldehyde (R00751, EC 4.1.2.48). Catalysed by threonine aldolase: PFICI_01153.
* L-Threonine <=> 2-Oxobutanoate. L-Threonine <=> 2-Oxobutanoate + Ammonia (R00996, EC 4.3.1.19). Catalysed by threonine dehydratase: PFICI_07198, PFICI_13212; L-serine/L-threonine ammonia-lyase: PFICI_12077.
* dTDP-L-rhamnose <=> dTDP-4-oxo-6-deoxy-D-glucose. dTDP-L-rhamnose + NADP+ <=> dTDP-4-oxo-6-deoxy-D-glucose + NADPH + H+ (R08935, EC 1.1.1.-). Catalysed by 3,5-epimerase/4-reductase: PFICI_06797.
* Fe-coproporphyrin III <=> Coproporphyrin III. Fe-coproporphyrin III + 2 H+ <=> Coproporphyrin III + Fe2+ (R11329, EC 4.99.1.9). Catalysed by protoporphyrin/coproporphyrin ferrochelatase: PFICI_04678.
* Aminofructose 6-phosphate <=> Iminoerythrose 4-phosphate. Aminofructose 6-phosphate + D-Ribose 5-phosphate <=> Iminoerythrose 4-phosphate + Sedoheptulose 7-phosphate (R06590, EC 2.2.1.1). Catalysed by transketolase: PFICI_03872, PFICI_06877.
* Cadaverine <=> 5-Aminopentanal. Cadaverine + H2O + Oxygen <=> 5-Aminopentanal + Ammonia + Hydrogen peroxide (R06740, EC 1.4.3.21). Catalysed by primary-amine oxidase: PFICI_01492, PFICI_01727, PFICI_02249, PFICI_03360, PFICI_04018, PFICI_04076, PFICI_05874, PFICI_07671, PFICI_11143, PFICI_14866, PFICI_15236.
* AMP <=> ADP. ADP + H2O <=> AMP + Orthophosphate (R00122, EC 3.6.1.5). Catalysed by Golgi apyrase: PFICI_05697.
* AMP <=> ADP. ATP + AMP <=> 2 ADP (R00127, EC 2.7.4.3). Catalysed by adenylate kinase: PFICI_09065; adenylate kinase: PFICI_12097.
* AMP <=> IMP. AMP + H2O <=> IMP + Ammonia (R00181, EC 3.5.4.6). Catalysed by AMP deaminase: PFICI_00623.
* IMP <=> 1-(5'-Phosphoribosyl)-5-formamido-4-imidazolecarboxamide. IMP + H2O <=> 1-(5'-Phosphoribosyl)-5-formamido-4-imidazolecarboxamide (R01127, EC 3.5.4.10). Catalysed by phosphoribosylaminoimidazolecarboxamide formyltransferase / IMP cyclohydrolase: PFICI_00832.
* IMP <=> Xanthosine 5'-phosphate. IMP + NAD+ + H2O <=> Xanthosine 5'-phosphate + NADH + H+ (R01130, EC 1.1.1.205). Catalysed by IMP dehydrogenase: PFICI_06813.
* Xanthosine 5'-phosphate <=> Xanthosine. Xanthosine 5'-phosphate + H2O <=> Xanthosine + Orthophosphate (R02719, EC 3.1.3.5). Catalysed by 5'/3'-nucleotidase: PFICI_00686.
* AMP <=> ADP. Nucleoside triphosphate + AMP <=> NDP + ADP (R00333, EC 2.7.4.10). Catalysed by nucleoside-triphosphate--adenylate kinase: PFICI_13309.
* L-Asparagine <=> L-Aspartate. L-Asparagine + H2O <=> L-Aspartate + Ammonia (R00485, EC 3.5.1.1). Catalysed by L-asparaginase: PFICI_03438, PFICI_14870.
* Sulfate <=> Adenylyl sulfate. ATP + Sulfate <=> Diphosphate + Adenylyl sulfate (R00529, EC 2.7.7.4). Catalysed by sulfate adenylyltransferase: PFICI_09712.
* L-Asparagine <=> L-Aspartate. ATP + L-Aspartate + L-Glutamine + H2O <=> AMP + Diphosphate + L-Asparagine + L-Glutamate (R00578, EC 6.3.5.4). Catalysed by asparagine synthase (glutamine-hydrolysing): PFICI_03962, PFICI_07082, PFICI_12433.
* N-Acetylornithine <=> L-Ornithine. N-Acetylornithine + H2O <=> Acetate + L-Ornithine (R00669, EC 3.5.1.16). Catalysed by acetylornithine deacetylase: PFICI_00203, PFICI_01674, PFICI_02150, PFICI_03865, PFICI_12404.
* Ethanol <=> Acetaldehyde. Ethanol + NADP+ <=> Acetaldehyde + NADPH + H+ (R00746, EC 1.1.1.2). Catalysed by alcohol dehydrogenase (NADP+): PFICI_04618, PFICI_06512, PFICI_07976, PFICI_11193, PFICI_12780, PFICI_14738, PFICI_15285, PFICI_15405.
* Ethanol <=> Acetaldehyde. Ethanol + NAD+ <=> Acetaldehyde + NADH + H+ (R00754, EC 1.1.1.1). Catalysed by S-(hydroxymethyl)glutathione dehydrogenase / alcohol dehydrogenase: PFICI_07238; alcohol dehydrogenase, propanol-preferring: PFICI_01257, PFICI_02168, PFICI_02329, PFICI_03145, PFICI_04309, PFICI_04323, PFICI_05786, PFICI_06744, PFICI_10215, PFICI_13774.
* 5-Phosphoribosylamine <=> 5-Phospho-alpha-D-ribose 1-diphosphate. 5-Phosphoribosylamine + Diphosphate + L-Glutamate <=> L-Glutamine + 5-Phospho-alpha-D-ribose 1-diphosphate + H2O (R01072, EC 2.4.2.14). Catalysed by amidophosphoribosyltransferase: PFICI_10669.
* L-Leucine <=> 4-Methyl-2-oxopentanoate. L-Leucine + 2-Oxoglutarate <=> 4-Methyl-2-oxopentanoate + L-Glutamate (R01090, EC 2.6.1.42). Catalysed by branched-chain amino acid aminotransferase: PFICI_01041, PFICI_01609, PFICI_02558, PFICI_10311, PFICI_13356.
* Butanoyl-CoA <=> Crotonoyl-CoA. Butanoyl-CoA + FAD <=> FADH2 + Crotonoyl-CoA (R01175, EC 1.3.3.6, 1.3.8.7). Catalysed by acyl-CoA oxidase: PFICI_03088; acyl-CoA dehydrogenase: PFICI_07413, PFICI_12936, PFICI_13730; short-chain 2-methylacyl-CoA dehydrogenase: PFICI_04716.
* alpha-D-Glucose <=> beta-D-Glucose (R01602, EC 5.1.3.3). Catalysed by aldose 1-epimerase: PFICI_00299, PFICI_03264, PFICI_05028, PFICI_08846.
* beta-D-Glucose <=> beta-D-Glucose 6-phosphate. ATP + beta-D-Glucose <=> ADP + beta-D-Glucose 6-phosphate (R01600, EC 2.7.1.1). Catalysed by hexokinase: PFICI_01110, PFICI_09877, PFICI_14289.
* alpha-D-Glucose <=> alpha-D-Glucose 6-phosphate. ATP + alpha-D-Glucose <=> ADP + alpha-D-Glucose 6-phosphate (R01786, EC 2.7.1.1). Catalysed by hexokinase: PFICI_01110, PFICI_09877, PFICI_14289.
* Homoisocitrate <=> 2-Oxoadipate. Homoisocitrate + NAD+ <=> 2-Oxoadipate + CO2 + NADH + H+ (R01934, EC 1.1.1.87). Catalysed by homoisocitrate dehydrogenase: PFICI_15112.
* 2-Hexaprenyl-3-methyl-5-hydroxy-6-methoxy-1,4-benzoquinone <=> Ubiquinone-6. 2-Hexaprenyl-3-methyl-5-hydroxy-6-methoxy-1,4-benzoquinone + S-Adenosyl-L-methionine <=> Ubiquinone-6 + S-Adenosyl-L-homocysteine (R02175, EC 2.1.1.64). Catalysed by polyprenyldihydroxybenzoate methyltransferase / 3-demethylubiquinol 3-O-methyltransferase: PFICI_10102.
* N-Acetylornithine <=> N-Acetyl-L-glutamate 5-semialdehyde. N-Acetylornithine + 2-Oxoglutarate <=> N-Acetyl-L-glutamate 5-semialdehyde + L-Glutamate (R02283, EC 2.6.1.11). Catalysed by acetylornithine aminotransferase: PFICI_09108.
* Bilirubin beta-diglucuronide <=> D-Urobilinogen. Bilirubin beta-diglucuronide + 2 H2O + 3 Reduced acceptor <=> D-Urobilinogen + 2 D-Glucuronate + 3 Acceptor (R04979, EC 3.2.1.31). Catalysed by beta-glucuronidase: PFICI_13445.
* Bilirubin <=> Biliverdin. 2 Bilirubin + Oxygen <=> 2 Biliverdin + 2 H2O (R02394, EC 1.3.3.5). Catalysed by bilirubin oxidase: PFICI_11472, PFICI_12852.
* Prunasin <=> Mandelonitrile. Prunasin + H2O <=> Mandelonitrile + D-Glucose (R02558, EC 3.2.1.21). Catalysed by beta-glucosidase: PFICI_14520; beta-glucosidase: PFICI_00082, PFICI_00752, PFICI_00779, PFICI_02681, PFICI_03070, PFICI_03341, PFICI_03389, PFICI_03859, PFICI_03909, PFICI_04990, PFICI_05308, PFICI_05977, PFICI_06367, PFICI_06434, PFICI_08199, PFICI_08867, PFICI_09134, PFICI_09155, PFICI_09245, PFICI_09762, PFICI_09798, PFICI_10182, PFICI_10536, PFICI_10980, PFICI_12677, PFICI_13098, PFICI_13861, PFICI_14249, PFICI_14292, PFICI_14326, PFICI_14492, PFICI_14512, PFICI_15207, PFICI_15295, PFICI_15300.
* Prunasin <=> Amygdalin. Prunasin + D-Glucose <=> Amygdalin + H2O (R02985, EC 3.2.1.21). Catalysed by beta-glucosidase: PFICI_14520; beta-glucosidase: PFICI_00082, PFICI_00752, PFICI_00779, PFICI_02681, PFICI_03070, PFICI_03341, PFICI_03389, PFICI_03859, PFICI_03909, PFICI_04990, PFICI_05308, PFICI_05977, PFICI_06367, PFICI_06434, PFICI_08199, PFICI_08867, PFICI_09134, PFICI_09155, PFICI_09245, PFICI_09762, PFICI_09798, PFICI_10182, PFICI_10536, PFICI_10980, PFICI_12677, PFICI_13098, PFICI_13861, PFICI_14249, PFICI_14292, PFICI_14326, PFICI_14492, PFICI_14512, PFICI_15207, PFICI_15295, PFICI_15300.
* (S)-3-Hydroxybutanoyl-CoA <=> Crotonoyl-CoA. (S)-3-Hydroxybutanoyl-CoA <=> Crotonoyl-CoA + H2O (R03026, EC 4.2.1.17). Catalysed by enoyl-CoA hydratase: PFICI_00330, PFICI_05350.
* (S)-2-Methylbutanoyl-CoA <=> 2-Methylbut-2-enoyl-CoA. (S)-2-Methylbutanoyl-CoA + Acceptor <=> 2-Methylbut-2-enoyl-CoA + Reduced acceptor (R03172, EC 1.3.8.5, 1.3.8.7). Catalysed by acyl-CoA dehydrogenase: PFICI_07413, PFICI_12936, PFICI_13730; short-chain 2-methylacyl-CoA dehydrogenase: PFICI_04716.
* Links (S)-2-Methylbutanoyl-CoA and CoA. (S)-2-Methylbutanoyl-CoA + Enzyme N6-(dihydrolipoyl)lysine <=> CoA + [Dihydrolipoyllysine-residue (2-methylpropanoyl)transferase] S-(2-methylbutanoyl)dihydrolipoyllysine (R03174, EC 2.3.1.168). Catalysed by 2-oxoisovalerate dehydrogenase E2 component (dihydrolipoyl transacylase): PFICI_00856.
* Lathosterol <=> 5alpha-Cholest-8-en-3beta-ol (R03353, EC 5.3.3.5). Catalysed by cholestenol Delta-isomerase: PFICI_07996.
* 5-Phosphoribosylamine <=> 5'-Phosphoribosylglycinamide. ATP + 5-Phosphoribosylamine + Glycine <=> ADP + Orthophosphate + 5'-Phosphoribosylglycinamide (R04144, EC 6.3.4.13). Catalysed by phosphoribosylamine--glycine ligase / phosphoribosylformylglycinamidine cyclo-ligase: PFICI_11842.
* 5'-Phosphoribosylglycinamide <=> 5'-Phosphoribosyl-N-formylglycinamide. 10-Formyltetrahydrofolate + 5'-Phosphoribosylglycinamide <=> Tetrahydrofolate + 5'-Phosphoribosyl-N-formylglycinamide (R04325, EC 2.1.2.2). Catalysed by phosphoribosylglycinamide formyltransferase: PFICI_11441.
* 2-(Formamido)-N1-(5'-phosphoribosyl)acetamidine <=> Aminoimidazole ribotide. ATP + 2-(Formamido)-N1-(5'-phosphoribosyl)acetamidine <=> ADP + Orthophosphate + Aminoimidazole ribotide (R04208, EC 6.3.3.1). Catalysed by phosphoribosylamine--glycine ligase / phosphoribosylformylglycinamidine cyclo-ligase: PFICI_11842.
* 1-(5-Phospho-D-ribosyl)-5-amino-4-imidazolecarboxylate <=> Aminoimidazole ribotide. 1-(5-Phospho-D-ribosyl)-5-amino-4-imidazolecarboxylate <=> Aminoimidazole ribotide + CO2 (R04209, EC 4.1.1.21). Catalysed by phosphoribosylaminoimidazole carboxylase: PFICI_00262.
* 1-(5-Phospho-D-ribosyl)-5-amino-4-imidazolecarboxylate <=> 1-(5'-Phosphoribosyl)-5-amino-4-(N-succinocarboxamide)-imidazole. ATP + 1-(5-Phospho-D-ribosyl)-5-amino-4-imidazolecarboxylate + L-Aspartate <=> ADP + Orthophosphate + 1-(5'-Phosphoribosyl)-5-amino-4-(N-succinocarboxamide)-imidazole (R04591, EC 6.3.2.6). Catalysed by phosphoribosylaminoimidazole-succinocarboxamide synthase: PFICI_02932.
* 1-(5'-Phosphoribosyl)-5-amino-4-(N-succinocarboxamide)-imidazole <=> 1-(5'-Phosphoribosyl)-5-amino-4-imidazolecarboxamide. 1-(5'-Phosphoribosyl)-5-amino-4-(N-succinocarboxamide)-imidazole <=> Fumarate + 1-(5'-Phosphoribosyl)-5-amino-4-imidazolecarboxamide (R04559, EC 4.3.2.2). Catalysed by adenylosuccinate lyase: PFICI_08523.
* 1-(5'-Phosphoribosyl)-5-amino-4-imidazolecarboxamide <=> 1-(5'-Phosphoribosyl)-5-formamido-4-imidazolecarboxamide. 10-Formyltetrahydrofolate + 1-(5'-Phosphoribosyl)-5-amino-4-imidazolecarboxamide <=> Tetrahydrofolate + 1-(5'-Phosphoribosyl)-5-formamido-4-imidazolecarboxamide (R04560, EC 2.1.2.3). Catalysed by phosphoribosylaminoimidazolecarboxamide formyltransferase / IMP cyclohydrolase: PFICI_00832.
* (2S,3S)-3-Hydroxy-2-methylbutanoyl-CoA <=> 2-Methylbut-2-enoyl-CoA. (2S,3S)-3-Hydroxy-2-methylbutanoyl-CoA <=> 2-Methylbut-2-enoyl-CoA + H2O (R04204, EC 4.2.1.17). Catalysed by enoyl-CoA hydratase: PFICI_00330, PFICI_05350.
* Homoisocitrate <=> (Z)-But-1-ene-1,2,4-tricarboxylate. Homoisocitrate <=> (Z)-But-1-ene-1,2,4-tricarboxylate + H2O (R04371, EC 4.2.1.36). Catalysed by homoaconitate hydratase: PFICI_04889.
* Lathosterol <=> 7-Dehydrocholesterol. Lathosterol + 2 Ferrocytochrome b5 + Oxygen + 2 H+ <=> 7-Dehydrocholesterol + 2 Ferricytochrome b5 + 2 H2O (R07215, EC 1.14.19.20). Catalysed by Delta7-sterol 5-desaturase: PFICI_03760, PFICI_10769.
* Diplopterol <=> Squalene. Squalene + H2O <=> Diplopterol (R07323, EC 4.2.1.129). Catalysed by squalene-hopene/tetraprenyl-beta-curcumene cyclase: PFICI_08232.
* 1,7-Dimethylxanthine <=> 1,7-Dimethyluric acid. 1,7-Dimethylxanthine + Oxygen + H2O <=> 1,7-Dimethyluric acid + Hydrogen peroxide (R07977, EC 1.17.3.2). Catalysed by xanthine dehydrogenase/oxidase: PFICI_08825.
* Versicolorone <=> Versiconol acetate. Versicolorone + NADPH + H+ + Oxygen <=> Versiconol acetate + NADP+ + H2O (R10478). Catalysed by hydroxyversicolorone monooxygenase: PFICI_02449.
* Very-long-chain (3R)-3-hydroxyacyl-CoA <=> Very-long-chain 3-oxoacyl-CoA. Very-long-chain (3R)-3-hydroxyacyl-CoA + NADP+ <=> Very-long-chain 3-oxoacyl-CoA + NADPH + H+ (R10826, EC 1.1.1.330). Catalysed by 17beta-estradiol 17-dehydrogenase / very-long-chain 3-oxoacyl-CoA reductase: PFICI_01699, PFICI_03175, PFICI_04826.
* Very-long-chain (3R)-3-hydroxyacyl-CoA <=> Very-long-chain trans-2,3-dehydroacyl-CoA. Very-long-chain (3R)-3-hydroxyacyl-CoA <=> Very-long-chain trans-2,3-dehydroacyl-CoA + H2O (R10827, EC 4.2.1.134). Catalysed by very-long-chain (3R)-3-hydroxyacyl-CoA dehydratase: PFICI_02491, PFICI_11745.
* Very-long-chain trans-2,3-dehydroacyl-CoA <=> Very-long-chain acyl-CoA. Very-long-chain acyl-CoA + NADP+ <=> Very-long-chain trans-2,3-dehydroacyl-CoA + NADPH + H+ (R10828, EC 1.3.1.93). Catalysed by very-long-chain enoyl-CoA reductase: PFICI_08759.
* UDP-glucose <=> D-Glucose 1-phosphate. UTP + D-Glucose 1-phosphate <=> Diphosphate + UDP-glucose (R00289, EC 2.7.7.9). Catalysed by UTP--glucose-1-phosphate uridylyltransferase: PFICI_01797.
* UDP-glucose <=> Amylose. UDP-glucose + Amylose <=> UDP + Amylose (R00292, EC 2.4.1.11). Catalysed by glycogen synthase: PFICI_10952; glycogenin: PFICI_07572.
* D-Fructose <=> D-Fructose 6-phosphate. ATP + D-Fructose <=> ADP + D-Fructose 6-phosphate (R00760, EC 2.7.1.1). Catalysed by hexokinase: PFICI_01110, PFICI_09877, PFICI_14289.
* Sucrose <=> D-Fructose. Sucrose + H2O <=> D-Fructose + D-Glucose (R00801, EC 3.2.1.20, 3.2.1.26). Catalysed by alpha-glucosidase: PFICI_00065, PFICI_06613, PFICI_07017, PFICI_11559; beta-fructofuranosidase: PFICI_01283, PFICI_02549, PFICI_02759, PFICI_09012.
* UDP-glucose <=> alpha,alpha'-Trehalose 6-phosphate. UDP-glucose + alpha-D-Glucose 6-phosphate <=> UDP + alpha,alpha'-Trehalose 6-phosphate (R02737, EC 2.4.1.15). Catalysed by trehalose 6-phosphate synthase: PFICI_03488; trehalose 6-phosphate synthase/phosphatase: PFICI_12547.
* alpha,alpha'-Trehalose 6-phosphate <=> alpha,alpha-Trehalose. alpha,alpha'-Trehalose 6-phosphate + H2O <=> alpha,alpha-Trehalose + Orthophosphate (R02778, EC 3.1.3.12). Catalysed by trehalose 6-phosphate synthase/phosphatase: PFICI_12547.
* (S)-3-Methyl-2-oxopentanoic acid + Enzyme N6-(lipoyl)lysine <=> [Dihydrolipoyllysine-residue (2-methylpropanoyl)transferase] S-(2-methylbutanoyl)dihydrolipoyllysine + CO2 (R04225, EC 1.2.4.4). Catalysed by 2-oxoisovalerate dehydrogenase E1 component subunit alpha: PFICI_10281; 2-oxoisovalerate dehydrogenase E1 component subunit beta: PFICI_10095.
* Prephytoene diphosphate <=> all-trans-Phytoene + Diphosphate (R07270, EC 2.5.1.32). Catalysed by 15-cis-phytoene synthase / lycopene beta-cyclase: PFICI_09860.
* Episterol + 2 Ferrocytochrome b5 + Oxygen + 2 H+ <=> 5,7,24(28)-Ergostatrienol + 2 Ferricytochrome b5 + 2 H2O (R07505). Catalysed by Delta7-sterol 5-desaturase: PFICI_03760, PFICI_10769.
* Enzyme N6-(dihydrolipoyl)lysine + NAD+ <=> Enzyme N6-(lipoyl)lysine + NADH + H+ (R07618, EC 1.8.1.4). Catalysed by dihydrolipoyl dehydrogenase: PFICI_03506.

## Other genes on the map
* PFICI_03540: Pyruvate decarboxylase [K01568; EC 4.1.1.1]
* PFICI_09490: hypothetical protein [K01568; EC 4.1.1.1]
* PFICI_01730: hypothetical protein [K19200]
* PFICI_06896: hypothetical protein [K19200]
* PFICI_07507: hypothetical protein [K19200]
* PFICI_05306: hypothetical protein [K20247; EC 4.4.1.36]
* PFICI_02363: hypothetical protein [K22314; EC 3.4.19.16]
* PFICI_15047: hypothetical protein [K22314; EC 3.4.19.16]
* PFICI_01030: hypothetical protein [K22337]

## Modules complete in this genome
* Valine/isoleucine biosynthesis, pyruvate => valine / 2-oxobutanoate => isoleucine (M00019)
* Shikimate pathway, phosphoenolpyruvate + erythrose-4P => chorismate (M00022)
* Tryptophan biosynthesis, chorismate => tryptophan (M00023)
* Phenylalanine biosynthesis, chorismate => phenylpyruvate => phenylalanine (M00024)
* C10-C20 isoprenoid biosynthesis, non-plant eukaryotes (M00367)
* Histidine biosynthesis, PRPP => histidine (M00026)
* Glyoxylate cycle (M00012)
* Ergocalciferol biosynthesis, FPP => ergosterol/ergocalciferol (M00102)
* Threonine biosynthesis, aspartate => homoserine => threonine (M00018)
* C5 isoprenoid biosynthesis, mevalonate pathway (M00095)
* Lycopene biosynthesis, geranylgeranyl-PP => lycopene (M00097)
* Leucine biosynthesis, 2-oxoisovalerate => 2-oxoisocaproate (M00432)
* Heme biosynthesis, animals and fungi, glycine => heme (M00868)
* Ergothioneine biosynthesis, fungi, histidine => ergothioneine (M01061)
* Ferricrocin biosynthesis, ornithine => ferricrocin (M01070)
* Neurosporaxanthin biosynthesis, fungi, lycopene => neurosporaxanthin (M01042)
